One subsystem of SRR9220704.asm1 (Gibbons-Lab/2021_microbiome_course_data), a genome-scale metabolic model of an organism or community that the file does not name: 4 reactions and 7 genes.
The model file names no subsystems; reactions are grouped by the subsystem or pathway that their identifiers have in BiGG, VMH, KEGG or MetaCyc, so a group may be only a fragment of its pathway.

- 3 Hydroxyphenylacetic acid C8H8O3 [periplasm] + H+ [periplasm] -> 3 Hydroxyphenylacetic acid C8H8O3 [cytosol] + H+ [cytosol]. HPA permease, encoded by k141_117_42.
- 3 Hydroxyphenylacetic acid C8H8O3 + H+ + NADH + O2 -> 3-4-Dihydroxyphenylacetate + H2O + NAD+ in the cytosol. HPA monooxygenase (EC 1.14.13.3, 1.14.14.9), encoded by k141_202_127.
- 5-Carboxy-2-oxohept-3-enedioate + H+ -> 2-Hydroxyhepta-2-4-dienedioate + CO2 in the cytosol. OPET decarboxylase, encoded by k141_18_11.
- Phenylacetic acid [extracellular space] <-> Phenylacetic acid [periplasm]. Phenylacetic acid transport via outer membrane porin, encoded by k141_117_25 or k141_17_21 or k141_218_1 or k141_261_20.

Subsystem: Aromatic Acid Breakdown